superpathway of phenylalanine, tyrosine and tryptophan biosynthesis in Arabidopsis thaliana
Subsystem of ARA (lmarmiesse/TIMViz), a genome-scale metabolic model of Arabidopsis thaliana. It holds 10 reactions and 45 genes.

reaction | equation | compartment | EC | gene rule | PMID
ANTHRANSYN-RXN | L-glutamine + chorismate → H+ + anthranilate + pyruvate + L-glutamate | cytosol | 4.1.3.27 | AT1G25083 or AT1G25155 or AT1G24807 or AT1G24909 or GQT-1090 or GQT-77 or AT5G57890 or ASA1 or AT3G55870 or ASA2 or ASB1 | -
PRTRANS-RXN | anthranilate + 5-phospho-α-D-ribose 1-diphosphate → diphosphate + N-(5'-phosphoribosyl)-anthranilate | cytosol | 2.4.2.18 | AT5G57890 or AT1G25155 or AT1G24909 or AT1G25083 or ASB1 or AT1G24807 or GQT-1090 or TRP1 | -
PRAISOM-RXN | N-(5'-phosphoribosyl)-anthranilate → 1-(o-carboxyphenylamino)-1'-deoxyribulose-5'-phosphate | cytosol | 5.3.1.24 | GQT-135 or GQT-134 or GQT-133 or PAI4 or PAI2 or PAI3 or PAI1 | -
IGPSYN-RXN | H+ + 1-(o-carboxyphenylamino)-1'-deoxyribulose-5'-phosphate → H2O + (1S,2R)-1-C-(indol-3-yl)glycerol 3-phosphate + CO2 | cytosol | 4.1.1.48 | AT5G48220 or GQT-2078 or GQT-2077 or AT2G04400 | -
RXN0-2381 | (1S,2R)-1-C-(indol-3-yl)glycerol 3-phosphate → D-glyceraldehyde 3-phosphate + indole | cytosol | 4.1.2.8 | TSBtype2 or AT5G28237 or TSB1 or AT4G02610 or TSB2 or TSA1 | -
RXN0-2382 | L-serine + indole → H2O + L-tryptophan | cytosol | 4.2.1.122 | TSBtype2 or TSBtype2 or AT5G28237 or TSB1 or AT4G02610 or TSB2 or TSA1 | -
PREPHENATE-TRANSAMINE-RXN | prephenate + L-glutamate → L-arogenate + 2-oxoglutarate | cytosol | 2.6.1.79 | AAT or AAT | -
RXN-5682 | L-arogenate + NADP+ → L-tyrosine + NADPH + CO2 | cytosol | 1.3.1.78 | AT1G15710 or AT5G34930 | -
CARBOXYCYCLOHEXADIENYL-DEHYDRATASE-RXN | H+ + L-arogenate → L-phenylalanine + H2O + CO2 | cytosol | 4.2.1.91 | GQT-181 or ADT6 or ADT4 or PD1 or ADT2 or ADT1 or ADT5 | -
CHORISMATEMUT-RXN | chorismate → prephenate | cytosol | 5.4.99.5 | GQT-1515 or GQT-1180 or GQT-210 or CM1 or CM2 or CM3 or GQT-1515 or GQT-1180 or GQT-210 or CM1 or CM2 or CM3 | -